One subsystem of E. coli iJR904 (bioasp/meneco-pp), a genome-scale metabolic model of an organism or community that the file does not name: 21 reactions.
The model file names no subsystems; reactions are grouped by the subsystem or pathway that their identifiers have in BiGG, VMH, KEGG or MetaCyc, so a group may be only a fragment of its pathway.

reaction | equation | compartment | EC | gene rule | PMID
N-Acetyl-D-glucosamine(anhydrous)N-Acetylmuramyl-tripeptide amidase | N-Acetyl-D-glucosamine(anhydrous)N-Acetylmuramyl-tripeptide + H2O -> L-alanine-D-glutamate-meso-2,6-diaminoheptanedioate + N-Acetyl-D-glucosamine(anhydrous)N-Acetylmuramic acid | cytosol | - | - | -
L-alanyl-gamma-D-glutamyl-meso-diaminopimelate hydrolase | L-alanine-D-glutamate-meso-2,6-diaminoheptanedioate + H2O -> L-alanine-D-glutamate + Meso-2,6-Diaminoheptanedioate | cytosol | - | - | -
N-Acetyl-D-glucosamine(anhydrous)N-Acetylmuramyl-tripeptide beta -1,4-N-acetylglucosaminidase | N-Acetyl-D-glucosamine(anhydrous)N-Acetylmuramyl-tripeptide + H2O -> 1,6-anhydrous-N-Acetylmuramyl-tripeptide + N-Acetyl-D-glucosamine | cytosol | - | - | -
N-acetylglucosamine kinase | N-Acetyl-D-glucosamine + ATP C10H12N5O13P3 -> ADP C10H12N5O10P2 + H+ + N-Acetyl-D-glucosamine 6-phosphate | cytosol | 2.7.1.59 | - | -
Anhydrous-N-Acetylmuramyl-tripeptide amidase | 1,6-anhydrous-N-Acetylmuramyl-tripeptide + H2O -> L-alanine-D-glutamate-meso-2,6-diaminoheptanedioate + 1,6-anhydrous-N-Acetylmuramate | cytosol | - | - | -
1,6-anhydrous-N-Acetylmuramate kinase | 1,6-anhydrous-N-Acetylmuramate + ATP C10H12N5O13P3 + H2O -> ADP C10H12N5O10P2 + H+ + N-acetylmuramate 6-phosphate | cytosol | - | - | -
Anhydrous-N-Acetylmuramyl-tetrapeptide amidase | 1,6-anhydrous-N-Acetylmuramyl-tetrapeptide + H2O -> L-alanine-D-glutamate-meso-2,6-diaminoheptanedioate-D-alanine + 1,6-anhydrous-N-Acetylmuramate | cytosol | - | - | -
Tetrapeptide L,D-carboxypeptidase | L-alanine-D-glutamate-meso-2,6-diaminoheptanedioate-D-alanine + H2O -> L-alanine-D-glutamate-meso-2,6-diaminoheptanedioate + ala-D | cytosol | - | - | -
UDP-N-acetylmuramate:L-alanyl-gamma-D-glutamyl-meso-diaminopimelate-D-alanine ligase | L-alanine-D-glutamate-meso-2,6-diaminoheptanedioate-D-alanine + ATP C10H12N5O13P3 + UDP-N-acetylmuramate -> ADP C10H12N5O10P2 + H+ + Phosphate + UDP-N-acetylmuramoyl-L-alanyl-D-gamma-glutamyl-meso-2,6-diaminopimelate-D-alanine | cytosol | - | - | -
UDP-N-acetylmuramoyl-L-alanyl-D-gamma-glutamyl-meso-2,6-diaminopimelate-D-alanine L,D-carboxypeptidase | H2O + UDP-N-acetylmuramoyl-L-alanyl-D-gamma-glutamyl-meso-2,6-diaminopimelate-D-alanine -> UDP-N-acetylmuramoyl-L-alanyl-D-gamma-glutamyl-meso-2,6-diaminopimelate + ala-D | cytosol | - | - | -
Murein D,D-endopeptidase (murein5px4p) (periplasm) | H2O + Two disacharide linked murein units, pentapeptide crosslinked tetrapeptide (A2pm->D-ala) (middle of chain) -> Two linked disacharide pentapeptide and tetrapeptide murein units (uncrosslinked, middle of chain) | periplasm | - | - | -
Murein L,D-endopeptidase (murein3px3p) (periplasm) | H2O + Two disacharide linked murein units, tripeptide crosslinked tripeptide (A2pm->A2pm) (middle of chain) -> Two linked disacharide tripeptide murein units (uncrosslinked, middle of chain) | periplasm | - | - | -
Murein lytic transglycosylase (murein3p3p) (periplasm) | Two linked disacharide tripeptide murein units (uncrosslinked, middle of chain) -> 2 N-Acetyl-D-glucosamine(anhydrous)N-Acetylmuramyl-tripeptide | periplasm | - | - | -
N-Acetyl-D-glucosamine(anhydrous)N-Acetylmuramyl-tripeptide amidase (periplasm) | N-Acetyl-D-glucosamine(anhydrous)N-Acetylmuramyl-tripeptide + H2O -> L-alanine-D-glutamate-meso-2,6-diaminoheptanedioate + N-Acetyl-D-glucosamine(anhydrous)N-Acetylmuramic acid | periplasm | - | - | -
Murein lytic transglycosylase (murein4p4p) (periplasm) | Two linked disacharide tetrapeptide murein units (uncrosslinked, middle of chain) -> 2 N-Acetyl-D-glucosamine(anhydrous)N-Acetylmuramyl-tetrapeptide | periplasm | - | - | -
N-Acetyl-D-glucosamine(anhydrous)N-Acetylmuramyl-tetrapeptide amidase (periplasm) | N-Acetyl-D-glucosamine(anhydrous)N-Acetylmuramyl-tetrapeptide + H2O -> L-alanine-D-glutamate-meso-2,6-diaminoheptanedioate-D-alanine + N-Acetyl-D-glucosamine(anhydrous)N-Acetylmuramic acid | periplasm | - | - | -
Tetrapeptide L,D-carboxypeptidase (periplasm) | L-alanine-D-glutamate-meso-2,6-diaminoheptanedioate-D-alanine + H2O -> L-alanine-D-glutamate-meso-2,6-diaminoheptanedioate + ala-D | periplasm | - | - | -
Tetrapeptide (LalaDgluMdapDala) transport via ABC system (periplasm) | ATP C10H12N5O13P3 [cytosol] + H2O [cytosol] + L-alanine-D-glutamate-meso-2,6-diaminoheptanedioate-D-alanine [periplasm] -> ADP C10H12N5O10P2 [cytosol] + L-alanine-D-glutamate-meso-2,6-diaminoheptanedioate-D-alanine [cytosol] + H+ [cytosol] + Phosphate [cytosol] | several | - | - | -
N-Acetyl-D-glucosamine(anhydrous)N-Acetylmuramyl-tetrapeptide L,D-carboxypeptidase (periplasmic) | N-Acetyl-D-glucosamine(anhydrous)N-Acetylmuramyl-tetrapeptide + H2O -> N-Acetyl-D-glucosamine(anhydrous)N-Acetylmuramyl-tripeptide + ala-D | periplasm | - | - | -
GlcNAc-anhMurNAc tetrapeptide transport in via proton symport (periplasm) | N-Acetyl-D-glucosamine(anhydrous)N-Acetylmuramyl-tetrapeptide [periplasm] + H+ [periplasm] -> H+ [cytosol] + N-Acetyl-D-glucosamine(anhydrous)N-Acetylmuramyl-tetrapeptide [cytosol] | several | - | - | -
N-Acetyl-D-glucosamine(anhydrous)N-Acetylmuramyl-tetrapeptide amidase | N-Acetyl-D-glucosamine(anhydrous)N-Acetylmuramyl-tetrapeptide + H2O -> L-alanine-D-glutamate-meso-2,6-diaminoheptanedioate-D-alanine + N-Acetyl-D-glucosamine(anhydrous)N-Acetylmuramic acid | cytosol | - | - | -

Subsystem: Murein Recycling